AGORA2 Escherichia coli MS 45 1: Cell wall biosynthesis
Organism: Escherichia coli MS 45 1
40 reactions and 39 genes.

1. R07384
   CMP + 2 H+ + Plasmenylethanolamine ⇌ 1-Alkenyl-2-acylglycerol + CDP-ethanolamine(1-)  (cytosol)
   Genes: WP_000964134.1 or HMPREF9531_RS12845

2. Ethanolamine ammonia-lyase, EC 4.3.1.7
   Ethanolamine → Acetaldehyde + Ammonium  (cytosol)
   Genes: HMPREF9531_RS12450 or (WP_000372364.1 or HMPREF9531_RS12455) or (WP_000423742.1 or HMPREF9531_RS18385)

3. Ethanolamine phosphorylase, EC 4.99.1.-
   Ethanolamine + phosphate → (2-Aminoethyl)phosphonate + Hydrogen peroxide  (cytosol)
   Genes: HMPREF9531_RS19200

4. glucosamine-1-phosphate N-acetyltransferase, EC 2.3.1.157
   Acetyl-CoA + D-Glucosamine 1-phosphate → N-Acetyl-D-glucosamine 1-phosphate + CoA + H+  (cytosol)
   Genes: 749528.3.2834_5_4.peg

5. glutamine synthetase (uaaAgld), EC 6.3.1.2
   ATP + Ammonium + Undecaprenyl-diphospho-N-acetylmuramoyl-(N-acetylglucosamine)-L-alanyl-D-glutamyl-L-lysyl-D-alanyl-D-alanine → ADP + H+ + phosphate + Undecaprenyl-diphospho-N-acetylmuramoyl-(N-acetylglucosamine)-L-alanyl-D-glutaminyl-L-lysyl-D-alanyl-D-alanine  (cytosol)
   Genes: HMPREF9531_RS17280

6. 3-hydroxybutyryl-CoA dehydrogenase, EC 1.1.1.157
   3-hydroxyadipyl-CoA + NAD+ → 2 H+ + NADH + 3-Oxoadipyl-CoA  (cytosol)

7. Hexadecanoyl(palmitoyl)-glycerol-3-phosphate O-acyltransferase
   Glycerol 3-phosphate + fa6coa,Iso-C16:0 CoA Isohexadecanoyl-CoA ⇌ 1-hexadecanoyl-sn-glycerol 3-phosphate + CoA  (cytosol)
   Genes: (WP_001272796.1 or HMPREF9531_RS03025) or (HMPREF9531_RS20945 and HMPREF9531_RS19670)

8. phosphoglucosamine mutase, EC 5.4.2.10
   D-Glucosamine 1-phosphate ⇌ D-Glucosamine 6-phosphate  (cytosol)
   Genes: 749528.3.4136_3.peg

9. Stearoyl-glycerol-3-phosphate O-acyltransferase
   Glycerol 3-phosphate + Stearoyl-CoA (n-C18:0CoA) → 1-octadecanoyl-sn-glycerol 3-phosphate + CoA  (cytosol)
   Genes: (WP_001272796.1 or HMPREF9531_RS03025) or (HMPREF9531_RS19670 and HMPREF9531_RS20945)

10. Tetradecanoyl-CoA(myristoyl)-glycerol-3-phosphate O-acyltransferase
   Glycerol 3-phosphate + Tetradecanoyl-CoA (n-C14:0CoA) ⇌ 1-tetradecanoyl-sn-glycerol 3-phosphate + CoA  (cytosol)
   Genes: (HMPREF9531_RS03025 or WP_001272796.1) or (HMPREF9531_RS20945 and HMPREF9531_RS19670)

11. dTDP-4-amino-4,6-dideoxy-D-glucose transaminase, EC 2.6.1.59
   dTDP-4-dehydro-6-deoxy-alpha-D-glucose(2-) + L-glutamate → 2-Oxoglutarate + dTDP-4-amino-4,6-dideoxy-D-galactose  (cytosol)
   Genes: HMPREF9531_RS08245

12. dTDP-4-amino-4,6-dideoxy-D-glucose acetyltransferase, EC 2.3.1.210
   Acetyl-CoA + dTDP-4-amino-4,6-dideoxy-D-galactose → CoA + dTDP-4-acetamido-4,6-dideoxy-D-galactose + H+  (cytosol)
   Genes: HMPREF9531_RS08240

13. DTDP-4-Dehydrorhamnose 3, 5-Epimerase, EC 5.1.3.13
   dTDP-4-dehydro-6-deoxy-alpha-D-glucose(2-) → dTDP-4-dehydro-6-deoxy-L-mannose(2-)  (cytosol)
   Genes: HMPREF9531_RS07745 or WP_001100795.1

14. myristoyl-lipoteichoic acid synthesis (n=24), linked, N-acetylglucosamine substituted, EC 2.7.8.-
   Myristoyllipoteichoic acid (n=24), linked, unsubstituted + 24 UDP-N-acetyl-alpha-D-glucosamine(2-) ⇌ 24 H+ + Myristoyllipoteichoic acid (n=24), linked, N-acetyl-D-glucosamine + 24 UDP  (cytosol)
   Genes: HMPREF9531_RS08210

15. palmitoyl-lipoteichoic acid synthesis (n=24), linked, N-acetylglucosamine substituted, EC 2.7.8.-
   Palmitoyllipoteichoic acid (n=24), linked, unsubstituted + 24 UDP-N-acetyl-alpha-D-glucosamine(2-) ⇌ 24 H+ + Palmitoyllipoteichoic acid (n=24), linked, N-acetyl-D-glucosamine + 24 UDP  (cytosol)
   Genes: HMPREF9531_RS08210

16. stearoyl-lipoteichoic acid synthesis (n=24), linked, N-acetylglucosamine substituted, EC 2.7.8.-
   Stearoyllipoteichoic acid (n=24), linked, unsubstituted + 24 UDP-N-acetyl-alpha-D-glucosamine(2-) ⇌ 24 H+ + Stearoyllipoteichoic acid (n=24), linked, N-acetyl-D-glucosamine + 24 UDP  (cytosol)
   Genes: HMPREF9531_RS08210

17. anteisopentadecanoyl-lipoteichoic acid synthesis (n=24), linked, N-acetylglucosamine substituted, EC 2.7.8.-
   Anteisopentadecanoyllipoteichoic acid (n=24), linked, unsubstituted + 24 UDP-N-acetyl-alpha-D-glucosamine(2-) ⇌ Anteisopentadecanoyllipoteichoic acid (n=24), linked, N-acetyl-D-glucosamine + 24 H+ + 24 UDP  (cytosol)
   Genes: HMPREF9531_RS08210

18. anteisoheptadecanoyl-lipoteichoic acid synthesis (n=24), linked, N-acetylglucosamine substituted, EC 2.7.8.-
   Anteisoheptadecanoyllipoteichoic acid (n=24), linked, unsubstituted + 24 UDP-N-acetyl-alpha-D-glucosamine(2-) ⇌ Anteisoheptadecanoyllipoteichoic acid (n=24), linked, N-acetyl-D-glucosamine + 24 H+ + 24 UDP  (cytosol)
   Genes: HMPREF9531_RS08210

19. isotetradecanoyl-lipoteichoic acid synthesis (n=24), linked, N-acetylglucosamine substituted, EC 2.7.8.-
   Isotetradecanoyllipoteichoic acid (n=24), linked, unsubstituted + 24 UDP-N-acetyl-alpha-D-glucosamine(2-) ⇌ 24 H+ + Isotetradecanoyllipoteichoic acid (n=24), linked, N-acetyl-D-glucosamine + 24 UDP  (cytosol)
   Genes: HMPREF9531_RS08210

20. isopentadecanoyl-lipoteichoic acid synthesis (n=24), linked, N-acetylglucosamine substituted, EC 2.7.8.-
   Isopentadecanoyllipoteichoic acid (n=24), linked, unsubstituted + 24 UDP-N-acetyl-alpha-D-glucosamine(2-) ⇌ 24 H+ + Isopentadecanoyllipoteichoic acid (n=24), linked, N-acetyl-D-glucosamine + 24 UDP  (cytosol)
   Genes: HMPREF9531_RS08210

21. isohexadecanoyl-lipoteichoic acid synthesis (n=24), linked, N-acetylglucosamine substituted, EC 2.7.8.-
   Isohexadecanoyllipoteichoic acid (n=24), linked, unsubstituted + 24 UDP-N-acetyl-alpha-D-glucosamine(2-) ⇌ 24 H+ + Isohexadecanoyllipoteichoic acid (n=24), linked, N-acetyl-D-glucosamine + 24 UDP  (cytosol)
   Genes: HMPREF9531_RS08210

22. isoheptadecanoyl-lipoteichoic acid synthesis (n=24), linked, N-acetylglucosamine substituted, EC 2.7.8.-
   Isoheptadecanoyllipoteichoic acid (n=24), linked, unsubstituted + 24 UDP-N-acetyl-alpha-D-glucosamine(2-) ⇌ 24 H+ + Isoheptadecanoyllipoteichoic acid (n=24), linked, N-acetyl-D-glucosamine + 24 UDP  (cytosol)
   Genes: HMPREF9531_RS08210

23. teichuronic acid n=45 unlinked GalNAc-GlcA repeated
   45 UDP-N-acetyl-D-galactosamine(2-) + 45 UDP-D-glucuronate ⇌ 45 H+ + teichuronic acid (GlcA + GalNac, 45 repeating unit) + 45 UDP + 45 UMP  (cytosol)
   Genes: unknown gene and HMPREF9531_RS07740 and unknown genes

24. UDP-N-acetylenolpyruvoylglucosamine reductase, EC 1.1.1.158
   H+ + NADPH + UDP-N-acetyl-3-O-(1-carboxyvinyl)-D-glucosamine → NADP+ + UDP-N-acetylmuramate  (cytosol)
   Genes: WP_001016654.1 or HMPREF9531_RS04505

25. UDP-N-acetylmuramoyl-L-alanine synthetase, EC 6.3.2.8
   L-alanine + ATP + UDP-N-acetylmuramate → ADP + H+ + phosphate + UDP-N-acetylmuramoyl-L-alanine  (cytosol)
   Genes: HMPREF9531_RS12825 or (WP_000030923.1 or WP_000919226.1)

26. UDP-N-acetylmuramoyl-L-alanyl-D-glutamate synthetase, EC 6.3.2.9
   ATP + D-Glutamate + UDP-N-acetylmuramoyl-L-alanine → ADP + H+ + phosphate + UDP-N-acetylmuramoyl-L-alanyl-D-glutamate  (cytosol)
   Genes: HMPREF9531_RS12840

27. UDP-N-acetylmuramoyl-L-alanyl-D-glutamate:L-lysine ligase
   ATP + L-lysine + UDP-N-acetylmuramoyl-L-alanyl-D-glutamate ⇌ ADP + H+ + phosphate + UDP-N-acetylmuramoyl-L-alanyl-alpha-D-glutamyl-L-lysine  (cytosol)
   Genes: WP_000192752.1 or HMPREF9531_RS14155

28. UDP-N-acetylmuramoyl-L-alanyl-D-glutamyl-meso-2,6-diaminopimelate synthetase, EC 6.3.2.13
   meso-2,6-Diaminoheptanedioate + ATP + UDP-N-acetylmuramoyl-L-alanyl-D-glutamate → ADP + H+ + phosphate + UDP-N-acetylmuramoyl-L-alanyl-D-gamma-glutamyl-meso-2,6-diaminopimelate  (cytosol)
   Genes: HMPREF9531_RS12855

29. UDP-N-acetylmuramoyl-L-alanyl-D-glutamyl-meso-2,6-diaminopimeloyl-D-alanyl-D-alanine synthetase, EC 6.3.2.15
   D-Alanyl-D-alanine + ATP + UDP-N-acetylmuramoyl-L-alanyl-D-gamma-glutamyl-meso-2,6-diaminopimelate → ADP + H+ + phosphate + UDP-N-acetylmuramoyl-L-alanyl-D-glutamyl-meso-2,6-diaminopimeloyl-D-alanyl-D-alanine  (cytosol)

30. phospho-N-acetylmuramoyl-pentapeptide-transferase (meso-2,6-diaminopimelate), EC 2.7.8.13
   Undecaprenyl phosphate + UDP-N-acetylmuramoyl-L-alanyl-D-glutamyl-meso-2,6-diaminopimeloyl-D-alanyl-D-alanine → Undecaprenyl-diphospho-N-acetylmuramoyl-L-alanyl-D-glutamyl-meso-2,6-diaminopimeloyl-D-alanyl-D-alanine + UMP  (cytosol)
   Genes: HMPREF9531_RS12845 or WP_000964134.1

31. UDP-N-acetylglucosamine-N-acetylmuramyl-(pentapeptide)pyrophosphoryl-undecaprenol N-acetylglucosamine transferase, EC 2.4.1.227
   UDP-N-acetyl-alpha-D-glucosamine(2-) + Undecaprenyl-diphospho-N-acetylmuramoyl-L-alanyl-D-glutamyl-meso-2,6-diaminopimeloyl-D-alanyl-D-alanine → H+ + Undecaprenyl-diphospho-N-acetylmuramoyl-(N-acetylglucosamine)-L-ala-D-glu-meso-2,6-diaminopimeloyl-D-ala-D-ala + UDP  (cytosol)
   Genes: WP_000016564.1 or HMPREF9531_RS12830

32. glutamine synthetase (uaagmda), EC 6.3.1.2
   ATP + Ammonium + Undecaprenyl-diphospho-N-acetylmuramoyl-(N-acetylglucosamine)-L-ala-D-glu-meso-2,6-diaminopimeloyl-D-ala-D-ala → ADP + H+ + phosphate + Undecaprenyl-diphospho-N-acetylmuramoyl-(N-acetylglucosamine)-L-alanyl-D-glutaminyl-meso-2,6-diaminopimeloyl-D-alanyl-D-alanine  (cytosol)
   Genes: HMPREF9531_RS17280

33. Peptidoglycan subunit synthesis
   Peptidoglycan polymer (n-1 subunits) + H+ + Undecaprenyl-diphospho-N-acetylmuramoyl-(N-acetylglucosamine)-L-ala-D-glu-meso-2,6-diaminopimeloyl-D-ala-D-ala → Peptidoglycan polymer (n subunits) + CO2 + Undecaprenyl diphosphate  (cytosol)
   Genes: HMPREF9531_RS01845 or HMPREF9531_RS19305

34. undecaprenyl-diphosphatase, EC 3.6.1.27
   H2O + Undecaprenyl diphosphate → H+ + phosphate + Undecaprenyl phosphate  (cytosol)
   Genes: WP_000892317.1 or HMPREF9531_RS20935 or WP_001305111.1

35. UDP-N-acetylglucosamine:undecaprenylphosphate N-acetylglucosamine -1-phosphate transferase, EC 2.7.8.33
   UDP-N-acetyl-alpha-D-glucosamine(2-) + Undecaprenyl phosphate → UMP + Undecaprenyl diphospho N-acetyl-glucosamine  (cytosol)
   Genes: HMPREF9531_RS08210

36. phospho-N-acetylmuramoyl-pentapeptide-transferase (gamma-glutamate), EC 2.7.8.13
   UDP-N-acetylmuramoyl-L-alanyl-gamma-D-glutamyl-L-lysyl-D-alanyl-D-alanine + Undecaprenyl phosphate → Undecaprenyl-diphospho-N-acetylmuramoyl-L-alanyl-gamma-D-glutamyl-L-lysyl-D-alanyl-D-alanine + UMP  (cytosol)
   Genes: WP_000964134.1 or HMPREF9531_RS12845

37. UDP-N-acetylglucosamine-N-acetylmuramyl-(pentapeptide)pyrophosphoryl-undecaprenol N-acetylglucosamine transferase, EC 2.4.1.227
   Undecaprenyl-diphospho-N-acetylmuramoyl-L-alanyl-gamma-D-glutamyl-L-lysyl-D-alanyl-D-alanine + UDP-N-acetyl-alpha-D-glucosamine(2-) → H+ + Undecaprenyl-diphospho-N-acetylmuramoyl-(N-acetylglucosamine)-L-alanyl-gamma-D-glutamyl-L-lysyl-D-alanyl-D-alanine + UDP  (cytosol)
   Genes: WP_000016564.1 or HMPREF9531_RS12830

38. glutamine synthetase (uaaGgla), EC 6.3.1.2
   ATP + Ammonium + Undecaprenyl-diphospho-N-acetylmuramoyl-(N-acetylglucosamine)-L-alanyl-gamma-D-glutamyl-L-lysyl-D-alanyl-D-alanine → ADP + H+ + phosphate + Undecaprenyl-diphospho-N-acetylmuramoyl-(N-acetylglucosamine)-L-alanyl-D-isoglutaminyl-L-lysyl-D-alanyl-D-alanine  (cytosol)
   Genes: HMPREF9531_RS17280

39. Undecaprenyl diphosphate synthase, EC 2.5.1.31
   Farnesyl diphosphate + 8 Isopentenyl diphosphate → 8 Diphosphate + Undecaprenyl diphosphate  (cytosol)
   Genes: HMPREF9531_RS01960

40. URFGTT, EC 2.1.1.-
   2-Octaprenyl-6-methoxy-1,4-benzoquinone + S-Adenosyl-L-methionine → 2-Octaprenyl-3-methyl-6-methoxy-1,4-benzoquinone + S-Adenosyl-L-homocysteine + H+  (cytosol)
   Genes: 749528.3.3189_13.peg